One subsystem of Path2Models BMID000000141049, a genome-scale metabolic model of Shewanella pealeana (strain ATCC 700345 / ANG-SQ1): 12 reactions and 4 genes.
The model assigns no subsystems; reactions are grouped by the KEGG pathway of their KEGG reaction, so a group may be only a fragment of its pathway. Arrows are two-way because the pipeline did not curate directions.

reaction | equation | compartment | EC | gene rule | PMID
4-carboxymethylenebut-2-en-4-olide lactonohydrolase | H2O + trans-dienelactone <-> H(+) + maleylacetate | intracellular | 3.1.1.45 | Spea_0743 or MetaCyc_GHG5_783_MONOMER | -
4-Carboxymethylenebut-2-en-4-olide lactonohydrolase | H2O + 4-carboxylatomethylenebut-2-en-4-olide <-> H(+) + maleylacetate | intracellular | 3.1.1.45 | Spea_0743 or MetaCyc_GHG5_783_MONOMER | -
1,3,4,6-tetrachloro-1,4-cyclohexadiene chlorohydrolase | H2O + (3R,6R)-1,3,4,6-tetrachlorocyclohexa-1,4-diene <-> H(+) + 2,4,5-trichlorocyclohexa-2,5-dien-1-ol + Cl(-) | intracellular | 3.8.1.5 | Spea_2735 | -
R05370 | H2O + 2,4,5-trichlorocyclohexa-2,5-dien-1-ol <-> H(+) + Cl(-) + 2,5-dichloro-2,5-cyclohexadiene-1,4-diol | intracellular | 3.8.1.5 | Spea_2735 | -
beta-hexachlorocyclohexane halidohydrolase | H2O + beta-hexachlorocyclohexane <-> H(+) + Cl(-) + beta-2,3,4,5,6-Pentachlorocyclohexanol | intracellular | 3.8.1.5 | Spea_2735 | -
beta-2,3,4,5,6-Pentachlorocyclohexanol halidohydrolase | H2O + beta-2,3,4,5,6-Pentachlorocyclohexanol <-> H(+) + Cl(-) + beta-2,3,5,6-Tetrachloro-1,4-cyclohexanediol | intracellular | 3.8.1.5 | Spea_2735 | -
4-carboxymethylenebut-2-en-4-olide lactonohydrolase | H2O + 2,5-dichloro-trans-dienelactone <-> H(+) + 2,5-dichloro-4-oxohex-2-enedioate(2-) | intracellular | 3.1.1.45 | Spea_0743 | -
R05511 | H2O + cis-2-chloro-4-carboxylatomethylenebut-2-en-1,4-olide <-> H(+) + 2-chloromaleylacetate | intracellular | 3.1.1.45 | Spea_0743 | -
Protoanemonin lactonohydrolase | H2O + protoanemonin <-> H(+) + cis-Acetylacrylate | intracellular | 3.1.1.45 | Spea_0743 | -
R09132 | H(+) + H(+) + NADH(2-) + tetrachlorocatechol <-> (1R,2S)-3,4,5,6-tetrachlorocyclohexa-3,5-diene-1,2-diol + NAD(+) | intracellular | 1.3.1.- | Spea_4126 | -
R09133 | H(+) + H(+) + NADPH + tetrachlorocatechol <-> NADP(+) + (1R,2S)-3,4,5,6-tetrachlorocyclohexa-3,5-diene-1,2-diol | intracellular | 1.3.1.- | Spea_4126 | -
2,3,5-trichlorodienelactone lactonohydrolase | H2O + 2,3,5-Trichlorodienelactone <-> H(+) + 2,3,5-trichloromaleylacetic acid | intracellular | 3.1.1.45 | Spea_0743 | -

Subsystem: Chlorocyclohexane and chlorobenzene degradation